One subsystem of SRR9220099.asm1 (Gibbons-Lab/2021_microbiome_course_data), a genome-scale metabolic model of an organism or community that the file does not name: 10 reactions and 8 genes.
The model file names no subsystems; reactions are grouped by the subsystem or pathway that their identifiers have in BiGG, VMH, KEGG or MetaCyc, so a group may be only a fragment of its pathway.

- H2O + Lactose-6-phosphate <=> D-Galactose 6-phosphate + Beta-D-Glucose in the cytosol. 6-phospho-beta-galactosidase, encoded by k141_233_54.
- ATP + Beta-D-Glucose => ADP + Beta D glucose 6 phosphate + H+ in the cytosol. ATP D-glucose 6-phosphotransferase, encoded by k141_194_2.
- Arbutin 6-phosphate + H2O => Beta D glucose 6 phosphate + Hydroquinone in the cytosol. Arbutin 6-phosphate glucohydrolase, encoded by k141_79_38.
- Acetate + ATP => Acetyl adenylate + Diphosphate in the cytosol. Acetate CoA ligase AMP-forming, encoded by k141_217_9.
- Acetyl adenylate + Coenzyme A <=> Acetyl-CoA + AMP in the cytosol. Acetyl adenylate CoA ligase AMP-forming, encoded by k141_217_9.
- ATP + D-Glucose => ADP + D-Glucose 6-phosphate + H+ in the cytosol. Hexokinase (D-glucose:ATP), encoded by k141_194_2.
- ATP + D-Fructose => ADP + D-Fructose 6-phosphate + H+ in the cytosol. Hexokinase (D-fructose:ATP), encoded by k141_119_68.
- ATP + Deamino-NAD+ + Ammonium => AMP + Nicotinamide adenine dinucleotide + Diphosphate + H+ in the cytosol. NAD synthase (nh3), encoded by k141_175_57.
- ATP + D-Ribose => ADP + Alpha-D-Ribose 5-phosphate + H+ in the cytosol. Ribokinase reversible, encoded by k141_63_6.
- ATP + D-Tagatose 6-phosphate => ADP + D-Tagatose 1,6-biphosphate + H+ in the cytosol. Tagatose-6-phosphate kinase, encoded by k141_119_70.

Genes: k141_233_54, k141_217_9, k141_79_38, k141_194_2, k141_119_68, k141_175_57, k141_63_6, k141_119_70

Subsystem: Carbohydrate Metabolism